Glutamate metabolism in Lactobacillus nov ERR2221384
Subsystem of AGORA2 Lactobacillus nov ERR2221384, a genome-scale metabolic model of Lactobacillus nov ERR2221384, version 2.01. It holds 4 reactions and 5 genes.
Reactions are grouped by the subsystem they have in other AGORA2 strains.

reaction | equation | compartment | EC | gene rule | PMID
glutamate racemase | D-Glutamate <=> L-glutamate | cytoplasm | 5.1.1.3 | ERR2221384.contigs.RAST.CDS.589 | -
Glutamine Synthetase | ATP + L-glutamate + Ammonium => ADP + L-glutamine + H+ + phosphate | cytoplasm | 6.3.1.2 | ERR2221384.contigs.RAST.CDS.2784 | -
L-Glutamate:NADP+ oxidoreductase (transaminating) | 2 L-glutamate + NADP+ <=> 2-Oxoglutarate + L-glutamine + H+ + NADPH | cytoplasm | 1.4.1.13 | ERR2221384.contigs.RAST.CDS.1866 and ERR2221384.contigs.RAST.CDS.1867 | -
glutamate dehydrogenase (NADP) | L-glutamate + H2O + NADP+ <=> 2-Oxoglutarate + H+ + NADPH + Ammonium | cytoplasm | 1.4.1.4 | ERR2221384.contigs.RAST.CDS.1301 | -

Genes: ERR2221384.contigs.RAST.CDS.2784, ERR2221384.contigs.RAST.CDS.1301, ERR2221384.contigs.RAST.CDS.1866, ERR2221384.contigs.RAST.CDS.1867, ERR2221384.contigs.RAST.CDS.589